A KEGG organism pathway
Organism: Salmonella enterica subsp. enterica serovar Typhimurium 138736 (Prokaryotes > Bacteria > Enterobacteria > Salmonella)
Genes are placed on KEGG's reference pathway by orthology. The organism may not use every step.

Reactions:
- Chorismate <=> Isochorismate (R01717, EC 5.4.4.2). Catalysed by isochorismate synthase: CY43_03260; menaquinone-specific isochorismate synthase: CY43_12375.
- Isochorismate => (2S,3S)-2,3-Dihydro-2,3-dihydroxybenzoate. Isochorismate + H2O <=> (2S,3S)-2,3-Dihydro-2,3-dihydroxybenzoate + Pyruvate (R03037, EC 3.3.2.1). Catalysed by bifunctional isochorismate lyase / aryl carrier protein: CY43_03270.
- (2S,3S)-2,3-Dihydro-2,3-dihydroxybenzoate => 2,3-Dihydroxybenzoate. (2S,3S)-2,3-Dihydro-2,3-dihydroxybenzoate + NAD+ <=> 2,3-Dihydroxybenzoate + NADH + H+ (R01505, EC 1.3.1.28). Catalysed by 2,3-dihydro-2,3-dihydroxybenzoate dehydrogenase: CY43_03275.
- 2,3-Dihydroxybenzoate => Enterochelin. 6 ATP + 3 2,3-Dihydroxybenzoate + 3 L-Serine <=> Enterochelin + 6 AMP + 6 Diphosphate (R07644, EC 6.3.2.14). Catalysed by bifunctional isochorismate lyase / aryl carrier protein: CY43_03270; enterobactin synthetase component D / holo-[acyl-carrier protein] synthase: CY43_03205; 2,3-dihydroxybenzoate---[aryl-carrier protein] ligase: entE (CY43_03265); L-serine---[L-seryl-carrier protein] ligase: entF (CY43_03225).

Other genes on the map:
- CY43_03280: thioesterase [K24147]

This pathway is Biosynthesis of siderophore group nonribosomal peptides - Salmonella enterica subsp. enterica serovar Typhimurium 138736.
KEGG pathway seni01053
Class: Metabolism > Metabolism of terpenoids and polyketides
